Glycolysis/gluconeogenesis in Actinobacillus pleuropneumoniae serovar 7 str AP76
Subsystem of AGORA2 Actinobacillus pleuropneumoniae serovar 7 str AP76, a genome-scale metabolic model of Actinobacillus pleuropneumoniae serovar 7 str AP76, version 2.01. It holds 26 reactions and 33 genes.

- Ethanol + NAD+ <=> Acetaldehyde + H+ + NADH in the cytosol. alcohol dehydrogenase (ethanol) (EC 1.1.1.1, 1.1.1.71), encoded by (APP7_RS05435 or APP7_RS10685) or (APP7_RS10685 or APP7_RS05435). Rhea 25293; KEGG R00754; MetaNetX MNXR95725.
- Acetaldehyde + H2O + NAD+ => Acetate + 2 H+ + NADH in the cytosol. Aldehyde Dehydrogenase (Acetaldehyde, NAD) (EC 1.2.1.3, 1.2.1.5), encoded by WP_005606122.1 or APP7_RS10955. Rhea 25297; KEGG R00710; MetaNetX MNXR95749.
- D-Glyceraldehyde + H2O + NAD+ => D-glycerate + 2 H+ + NADH in the cytosol. aldehyde dehydrogenase D glyceraldehyde NAD, encoded by WP_005606122.1 or APP7_RS10955.
- D-Glycerate 2-phosphate <=> H2O + Phosphoenolpyruvate in the cytosol. Enolase (EC 4.2.1.11), encoded by 537457.7.1196_3.peg. Rhea 10167; KEGG R00658; MetaNetX MNXR97932.
- ADP + H+ + Phosphoenolpyruvate => ATP + Pyruvate in the cytosol. Pyruvate Kinase (EC 2.7.1.40), encoded by 537457.7.192_36.peg. Rhea 18160; KEGG R00200; MetaNetX MNXR103371.
- L-lactate + NAD+ <=> H+ + NADH + Pyruvate in the cytosol. L-Lactate Dehydrogenase (EC 1.1.1.27), encoded by APP7_RS10145 or APP7_RS10145. Rhea 23447; KEGG R00703; MetaNetX MNXR101040.
- ATP + D-Fructose 1-phosphate => ADP + D-Fructose 1,6-bisphosphate + H+ in the cytosol. fructose-1-phosphate kinase (EC 2.7.1.56), encoded by (unknown gene and (APP7_RS01790 or WP_005611489.1)) or (APP7_RS05330 or galK). MetaNetX MNXR2301.
- D-Fructose 1,6-bisphosphate <=> Dihydroxyacetone phosphate + Glyceraldehyde 3-phosphate in the cytosol. Fructose-Bisphosphate Aldolase (EC 4.1.2.13), encoded by 537457.7.1328_5.peg. Rhea 14732; KEGG R01068; MetaNetX MNXR99459.
- Dihydroxyacetone phosphate <=> Glyceraldehyde 3-phosphate in the cytosol. Triose-Phosphate Isomerase (EC 5.3.1.1), encoded by 537457.7.2066_45.peg. KEGG R01015; MetaNetX MNXR104918.
- Glyceraldehyde 3-phosphate + NAD+ + phosphate <=> 3-Phospho-D-glyceroyl phosphate + H+ + NADH in the cytosol. Glyceraldehyde-3-Phosphate Dehydrogenase (EC 1.2.1.12, 1.2.1.59), no gene assigned. Rhea 10303; KEGG R01061; MetaNetX MNXR100040.
- 3-Phospho-D-glyceroyl phosphate + H2O => 3-Phospho-D-glycerate + H+ + phosphate in the cytosol. Acylphosphatase (EC 3.6.1.7), encoded by APP7_RS00745. KEGG R01515; MetaNetX MNXR95410.
- 3-Phospho-D-glycerate + ATP <=> 3-Phospho-D-glyceroyl phosphate + ADP in the cytosol. Phosphoglycerate Kinase (EC 2.7.2.3), encoded by 537457.7.1329_30.peg. Rhea 14804; KEGG R01512; MetaNetX MNXR102538.
- 3-Phospho-D-glyceroyl phosphate <=> 2,3-bisphosphonato-D-glycerate(5-) + H+ in the cytosol. Diphosphoglyceromutase (EC 5.4.2.4), encoded by WP_005617081.1 or APP7_RS03520 or WP_005600807.1. MetaNetX MNXR97765.
- D-Glycerate 2-phosphate <=> 3-Phospho-D-glycerate in the cytosol. Phosphoglycerate Mutase (EC 5.4.2.1, 5.4.2.11, 5.4.2.12), encoded by 537457.7.911_33.peg. Rhea 15904; KEGG R01518; MetaNetX MNXR102547.
- D-Fructose 1,6-bisphosphate + H2O => D-Fructose 6-phosphate + phosphate in the cytosol. Fructose-Bisphosphatase (EC 3.1.3.11), encoded by 537457.7.1488_8.peg or 537457.7.689_10.peg. MetaNetX MNXR99465.
- beta-D-glucose 6-phosphate <=> D-Fructose 6-phosphate in the cytosol. beta-D-Glucose 6-phosphate ketol-isomerase (EC 5.3.1.9), encoded by APP7_RS06080 or WP_005601615.1. MetaNetX MNXR82946.
- ATP + D-Fructose 6-phosphate => ADP + D-Fructose 1,6-bisphosphate + H+ in the cytosol. Phosphofructokinase (EC 2.7.1.11), encoded by 537457.7.1207_22.peg. MetaNetX MNXR102507.
- D-Glucose 6-phosphate <=> D-Fructose 6-phosphate in the cytosol. Glucose-6-Phosphate Isomerase (EC 5.3.1.9), encoded by 537457.7.1220_27.peg. MetaNetX MNXR102535.
- beta D-glucose <=> D-glucose in the cytosol. aldose 1-epimerase (glucose), reversible (EC 5.1.3.3), encoded by APP7_RS05335 or APP7_RS10495. MetaNetX MNXR93728.
- ATP + D-glucose => ADP + D-Glucose 6-phosphate + H+ in the cytosol. Hexokinase (D-Glucose:ATP) (EC 2.7.1.1, 2.7.1.2), no gene assigned. Rhea 17828; KEGG R00299; MetaNetX MNXR100612.
- D-Glucose 6-phosphate <=> beta-D-glucose 6-phosphate in the cytosol. alpha-D-Glucose 6-phosphate ketol-isomerase (EC 5.3.1.9), encoded by WP_005601615.1 or APP7_RS06080. MetaNetX MNXR69084.
- D-Glucose 1-phosphate <=> D-Glucose 6-phosphate in the cytosol. Phosphoglucomutase (EC 5.4.2.2, 5.4.2.5, 5.4.2.8), no gene assigned. KEGG R08639; MetaNetX MNXR102548.
- ATP + D-Glucose 1-phosphate + H+ => ADP alpha-D-glucoside(2-) + Diphosphate in the cytosol. glucose-1-phosphate adenylyltransferase (EC 2.7.7.27), encoded by unknown gene and (glgC or APP7_RS01810). MetaNetX MNXR33815.
- S-Acetyldihydrolipoamide + CoA <=> Acetyl-CoA + dihydrolipoamide in the cytosol. pyruvate dehydrogenase (dihydrolipoamide) reversible (EC 2.3.1.12), encoded by APP7_RS04250. MetaNetX MNXR55828.
- 3-Phospho-D-erythronate <=> H2O + Phosphoenol-4-deoxy-3-tetrulosonate in the cytosol. 3-Phospho-D-erythronate hydro-lyase, encoded by APP7_RS01835 or WP_005619013.1.
- ATP + D-Tagatose 6-phosphate => ADP + H+ + D-Tagatose 1,6-biphosphate in the cytosol. Phosphofructokinase (EC 2.7.1.11), encoded by (unknown gene and (WP_005611489.1 or APP7_RS01790)) or APP7_RS06015 or (galK or APP7_RS05330). MetaNetX MNXR4173.

Genes: APP7_RS00745, APP7_RS05435, APP7_RS10685, WP_005606122.1, APP7_RS10955, WP_005617081.1, APP7_RS03520, WP_005600807.1, 537457.7.1196_3.peg, 537457.7.1328_5.peg, 537457.7.1488_8.peg, 537457.7.689_10.peg, APP7_RS01790, WP_005611489.1, APP7_RS05330, galK, WP_005601615.1, APP7_RS06080, APP7_RS05335, APP7_RS10495, glgC, APP7_RS01810, APP7_RS10145, APP7_RS04250, APP7_RS01835, WP_005619013.1, 537457.7.1207_22.peg, APP7_RS06015, 537457.7.1220_27.peg, 537457.7.1329_30.peg, 537457.7.911_33.peg, 537457.7.192_36.peg, 537457.7.2066_45.peg